One subsystem of AGORA2 Bacillus cereus HuA3 9, a genome-scale metabolic model of Bacillus cereus HuA3 9, version 2.01: 16 reactions and 28 genes.

reaction | equation | compartment | EC | gene rule | PMID
1-pyrroline-5-carboxylate dehydrogenase | 1-Pyrroline-5-carboxylate + 2 H2O + NAD+ -> L-glutamate + H+ + NADH | cytosol | 1.5.1.12 | IGA_RS28360 | -
ATP:L-glutamate 1-phosphotransferase | ATP + L-glutamate + H+ <-> ADP + L-Glutamyl 1-phosphate | cytosol | - | WP_002016070.1 or IGA_RS25355 | -
Glutamine Synthetase | ATP + L-glutamate + Ammonium -> ADP + L-glutamine + H+ + phosphate | cytosol | 6.3.1.2 | 1053205.3.3786_18.peg | -
L-Glutamine:D-glutamyl-peptide 5-glutamyltransferase | D-Glutamyl-peptide + L-glutamine <-> 5-L-Glutamyl-D-glutamyl-peptide + Ammonium | cytosol | - | IGA_RS20860 or WP_002066931.1 | -
glutaminase | L-glutamine + H2O -> L-glutamate + Ammonium | cytosol | 1.4.1.13, 1.4.7.1, 3.5.1.2, 3.5.1.38, 4.3.3.6, 6.3.4.2, 6.3.5.2, 6.3.5.4, 6.3.5.5 | 1053205.3.5200.peg | -
Glutamate Decarboxylase | L-glutamate + H+ -> 4-Aminobutanoate + CO2 | cytosol | 4.1.1.15 | (WP_016094628.1 or IGA_RS06300) or (WP_016095204.1 or WP_016096192.1 or IGA_RS20865) | -
4-aminobutyrate transaminase | 4-Aminobutanoate + 2-Oxoglutarate -> L-glutamate + Succinic semialdehyde | cytosol | 2.6.1.19 | IGA_RS11680 or IGA_RS28435 | -
glutamate dehydrogenase (NAD) | L-glutamate + H2O + NAD+ -> 2-Oxoglutarate + H+ + NADH + Ammonium | cytosol | 1.4.1.4 | 1053205.3.827_6.peg | -
D-alanine transaminase | 2-Oxoglutarate + D-alanine <-> D-Glutamate + Pyruvate | cytosol | 2.6.1.21 | (IGA_RS24840 or IGA_RS00555) or (WP_016094126.1 or WP_002129974.1) | -
D-Glutamate hydro-lyase (cyclizing) | D-Glutamate <-> 5-Oxo-D-proline + H2O | cytosol | - | IGA_RS18475 or WP_002067399.1 | -
D-Glutamate(D-aspartate):oxygen oxidoreductase (deaminating) | D-Glutamate + H2O + O2 -> 2-Oxoglutarate + Hydrogen peroxide + Ammonium | cytosol | - | WP_002065758.1 | -
glutamate dehydrogenase (NADP) | L-glutamate + H2O + NADP+ <-> 2-Oxoglutarate + H+ + NADPH + Ammonium | cytosol | 1.4.1.4 | 1053205.3.827_2.peg | -
L-Glutamate:NADP+ oxidoreductase (transaminating) | 2 L-glutamate + NADP+ <-> 2-Oxoglutarate + L-glutamine + H+ + NADPH | cytosol | 1.4.1.13 | (IGA_RS29195 or IGA_RS14155 or IGA_RS05150) and unknown gene | -
glutamate synthase (NADH2) | 2-Oxoglutarate + L-glutamine + H+ + NADH -> 2 L-glutamate + NAD+ | cytosol | 1.4.1.13 | 1053205.3.5232_1.peg | -
glutamate racemase | D-Glutamate <-> L-glutamate | cytosol | 5.1.1.3 | 1053205.3.2946.peg | -
1-pyrroline-5-carboxylate dehydrogenase | L-Glutamate 5-semialdehyde + H2O + NAD+ -> L-glutamate + 2 H+ + NADH | cytosol | 1.5.1.12 | IGA_RS28360 | -

Genes: IGA_RS11680, IGA_RS28435, IGA_RS24840, IGA_RS00555, WP_016094126.1, WP_002129974.1, WP_002016070.1, IGA_RS25355, 1053205.3.3786_18.peg, WP_016094628.1, IGA_RS06300, WP_016095204.1, WP_016096192.1, IGA_RS20865, 1053205.3.827_6.peg, 1053205.3.827_2.peg, IGA_RS20860, WP_002066931.1, IGA_RS18475, WP_002067399.1, 1053205.3.5200.peg, WP_002065758.1, IGA_RS29195, IGA_RS14155, IGA_RS05150, 1053205.3.2946.peg, 1053205.3.5232_1.peg, IGA_RS28360

Subsystem: Glutamate metabolism